Cardiolipin Biosynthesis CL(i-12:0/a-13:0/i-19:0/a-13:0)[rac] (SMP0408440)

Organism: Mus musculus
Category: Metabolite Pathway / Metabolic

Summary
Cardiolipin (CL) is an important component of the inner mitochondrial membrane where it constitutes about 20% of the total lipid composition. It is essential for the optimal function of numerous enzymes that are involved in mitochondrial energy metabolism (Wikipedia). Cardiolipin biosynthesis occurs mainly in the mitochondria, but there also exists an alternative synthesis route for CDP-diacylglycerol that takes place in the endoplasmic reticulum. This second route may supplement this pathway. All membrane-localized enzymes are coloured dark green in the image. First, dihydroxyacetone phosphate (or glycerone phosphate) from glycolysis is used by the cytosolic enzyme glycerol-3-phosphate dehydrogenase [NAD(+)] to synthesize sn-glycerol 3-phosphate. Second, the mitochondrial outer membrane enzyme glycerol-3-phosphate acyltransferase esterifies an acyl-group to the sn-1 position of sn-glycerol 3-phosphate to form 1-acyl-sn-glycerol 3-phosphate (lysophosphatidic acid or LPA). Third, the enzyme 1-acyl-sn-glycerol-3-phosphate acyltransferase converts LPA into phosphatidic acid (PA or 1,2-diacyl-sn-glycerol 3-phosphate) by esterifying an acyl-group to the sn-2 position of the glycerol backbone. PA is then transferred to the inner mitochondrial membrane to continue cardiolipin synthesis. Fourth, magnesium-dependent phosphatidate cytidylyltransferase catalyzes the conversion of PA into CDP-diacylglycerol. Fifth, CDP-diacylglycerol--glycerol-3-phosphate 3-phosphatidyltransferase synthesizes phosphatidylglycerophosphate (PGP). Sixth, phosphatidylglycerophosphatase and protein-tyrosine phosphatase dephosphorylates PGP to form phosphatidylglycerol (PG). Last, cardiolipin synthase catalyzes the synthesis of cardiolipin by transferring a phosphatidyl group from a second CDP-diacylglycerol to PG. It requires a divalent metal cation cofactor.

References
PMID 3027100, PMID 3755721, PMID 3015943, PMID 1721057, PMID 16682971, PMID 16141072